1965639.0 (lanl/friendlyNets): Nitrogen metabolism
Organism: Gemmiger sp. An50
4 reactions and 2 genes.
The model file names no subsystems; reactions are grouped by the subsystem or pathway that their identifiers have in BiGG, VMH, KEGG or MetaCyc, so a group may be only a fragment of its pathway.

1. ammonium-hydroxide:NADP+ oxidoreductase, EC 1.6.6.-, 1.7.1.15, 1.7.1.4
   Nitrite + 3 NADH + 5 H+ → 2 H2O + 3 NAD + NH3  (cytosol)
   Genes: WP_087182055.1

2. ammonia:NAD+ oxidoreductase, EC 1.7.1.10, 1.7.99.1
   H2O + NAD + NH3 ⇌ Hydroxylamine + NADH + 2 H+  (cytosol)
   Genes: WP_087180236.1

3. Nitrite reductase (NAD(P)H), EC 1.7.1.4
   3 NADPH + 5 H+ + Nitrite → 2 H2O + 3 NADP + NH3  (cytosol)
   Genes: WP_087182055.1

4. carbamate hydro-lyase, EC 3.5.1.110, 4.2.1.104
   Carbamate + 2 H+ → CO2 + NH3  (cytosol)